One subsystem of Path2Models BMID000000141132, a genome-scale metabolic model of Acidithiobacillus ferrivorans SS3: 1 reaction and 4 genes.
The model assigns no subsystems; reactions are grouped by the KEGG pathway of their KEGG reaction, so a group may be only a fragment of its pathway. Arrows are two-way because the pipeline did not curate directions.

reaction | equation | compartment | EC | gene rule | PMID
(1S,2R)-1-C-(indol-3-yl)glycerol 3-phosphate D-glyceraldehyde-3-phosphate-lyase | indole + D-glyceraldehyde 3-phosphate <=> (1S,2R)-1-C-(indol-3-yl)glycerol 3-phosphate(2-) | intracellular | 4.1.2.8, 4.2.1.20 | Acife_2197 or MetaCyc_GH39_1498_MONOMER or MetaCyc_GH39_2228_MONOMER or MetaCyc_GH39_2229_MONOMER | -

Genes: Acife_2197, MetaCyc_GH39_1498_MONOMER, MetaCyc_GH39_2228_MONOMER, MetaCyc_GH39_2229_MONOMER

Subsystem: Benzoxazinoid biosynthesis